AGORA2 Enterococcus faecium E1636: genome-scale metabolic model of Enterococcus faecium E1636 (version 2.01)
AGORA2 reconstructs the metabolism of human-associated microbes: drafts from KBase/ModelSEED refined with the DEMETER pipeline (Heinken et al. 2023, PMID 36658342).

The model has 1432 reactions, 1410 metabolites and 1121 genes. Metabolites by compartment: cytosol 1253, extracellular space 157.

Subsystems (reactions, genes):
- Exchange/demand reaction: 169, 133
- Transport, extracellular: 161, 203
- Glycerophospholipid metabolism: 136, 57
- Fatty acid synthesis: 110, 8
- Nucleotide interconversion: 71, 56
- Cell wall biosynthesis: 61, 41
- Xenobiotics metabolism: 37, 36
- Glycolysis/gluconeogenesis: 31, 80
- Pentose phosphate pathway: 28, 48
- Fructose and mannose metabolism: 25, 47
- Pentose and glucuronate interconversions: 24, 39
- Folate metabolism: 22, 26
- Pyruvate metabolism: 22, 37
- Pyrimidine synthesis: 22, 18
- Starch and sucrose metabolism: 20, 26
- Ubiquinone and other terpenoid-quinone biosynthesis: 19, 2
- Arginine and proline metabolism: 18, 28
- Peptide metabolism: 18, 3
- Methionine and cysteine metabolism: 17, 33
- Purine catabolism: 15, 23
- Aminosugar metabolism: 15, 19
- Flavonoid, isoflavonoid, and polyphenol metabolism: 15, 16
- Terpenoid backbone biosynthesis: 15, 10
- Fatty acid oxidation: 14, 8
- Pyrimidine catabolism: 13, 14
- CoA synthesis: 12, 13
- Galactose metabolism: 12, 21
- Plant polysaccharide degradation: 12, 20
- NAD metabolism: 12, 15
- Purine synthesis: 11, 13
- Phenylalanine metabolism: 11, 16
- Valine, leucine, and isoleucine metabolism: 10, 7
- Miscellaneous: 10, 16
- Glycine, serine, alanine, and threonine metabolism: 10, 17
- Lysine metabolism: 9, 12
- Propanoate metabolism: 9, 15
- Reactions with no subsystem: 9, 14
- Tyrosine metabolism: 8, 19
- Vitamin B12 metabolism: 8, 2
- Glutathione metabolism: 8, 11
- Citric acid cycle: 8, 8
- N-glycan degradation: 7, 18
- Sphingolipid metabolism: 7, 14
- Alanine and aspartate metabolism: 7, 9
- Glutamate metabolism: 7, 9
- Bile acid metabolism: 7, 9
- Squalene and cholesterol synthesis: 7, 16
- Thiamine metabolism: 7, 13
- Sulfur metabolism: 6, 12
- Vitamin A metabolism: 5, 9
- Urea cycle: 5, 6
- Cholesterol metabolism: 5, 5
- Glyoxylate and dicarboxylate metabolism: 5, 6
- O-glycan degradation: 5, 8
- Inositol phosphate metabolism: 5, 4
- Beta-alanine metabolism: 4, 11
- Nucleotide salvage pathway: 4, 7
- Drug metabolism: 4, 2
- Vitamin B6 metabolism: 4, 5
- Vitamin B2 metabolism: 4, 7
- Nucleotide sugar metabolism: 4, 8
- Selenoamino acid metabolism: 4, 11
- Methane metabolism: 3, 3
- Ascorbate and aldarate metabolism: 3, 4
- Biotin metabolism: 3, 5
- Lipopolysaccharide biosynthesis: 3, 4
- Others: 3, 6
- Chlorocyclohexane and chlorobenzene degradation: 2, 2
- Benzoate degradation: 2, 4
- Aminobenzoate degradation: 2, 5
- Butanoate metabolism: 2, 1
- Atrazine degradation: 2, 3
- C5-branched dibasic acid metabolism: 2, 3
- Tryptophan metabolism: 2, 2
- Histidine metabolism: 2, 2
- Geraniol degradation: 2, 4
- Histone phosphorylation: 2, 4
- Limonene and pinene degradation: 2, 2
- Unassigned: 2, 5
- ROS detoxification: 2, 4
- Taurine and hypotaurine metabolism: 2, 2
- Carbon fixation pathways in prokaryotes: 1, 1
- Phosphonate and phosphinate metabolism: 1, 1
- Zeatin biosynthesis: 1, 1
- Toluene degradation: 1, 1
- Heme synthesis: 1, 1
- Heparan sulfate degradation: 1, 4
- tRNA Charging: 1, 1
- Glycosphingolipid metabolism: 1, 4
- Arachidonic acid metabolism: 1, 1
- Biosynthesis of siderophore group nonribosomal peptides: 1, 6
- Primary amine metabolism: 1, 1
- Cyanoamino acid metabolism: 1, 3
- Aminophosphonate metabolism: 1, 3
- Oxidative phosphorylation: 1, 2
- Porphyrin and chlorophyll metabolism: 1, 2
- Lipoate metabolism: 1, 1
- Isoquinoline alkaloid biosynthesis: 1, 2
- CoA catabolism: 1, 1
- Bile acid synthesis: 1, 5